L-histidine biosynthesis in an organism or community that the file does not name
Subsystem of Generated from BioCyc Pathway/Genome Database (eriwitt/SBMLComp), a genome-scale metabolic model of an organism or community that the file does not name. It holds 8 reactions and 10 genes.
The model file names no subsystems; reactions are grouped by the subsystem or pathway that their identifiers have in BiGG, VMH, KEGG or MetaCyc, so a group may be only a fragment of its pathway.

- 1-(5-phospho-beta-D-ribosyl)-AMP + H2O <-> 1-(5-phospho-beta-D-ribosyl)-5-[(5-phosphoribosylamino)methylideneamino]imidazole-4-carboxamide in the CCO-CYTOSOL. 1-(5-phospho-D-ribosyl)-AMP 1,6-hydrolase (EC 3.5.4.19), encoded by Sfum_4056.
- 1-(5-phospho-beta-D-ribosyl)-5-[(5-phosphoribosylamino)methylideneamino]imidazole-4-carboxamide <-> phosphoribulosylformimino-AICAR-phosphate in the CCO-CYTOSOL. N-(5'-Phospho-D-ribosylformimino)-5-amino-1- (EC 5.3.1.16), encoded by Sfum_1215.
- phosphoribulosylformimino-AICAR-phosphate + L-glutamine -> H+ + L-glutamate + D-erythro-imidazole-glycerol-phosphate + 5-amino-1-(5-phospho-D-ribosyl)imidazole-4-carboxamide in the CCO-CYTOSOL. Imidazole-glycerol-3-phosphate synthase (EC 4.3.2.-), encoded by (Sfum_0484) or (Sfum_0483) or (Sfum_3692).
- D-erythro-imidazole-glycerol-phosphate <-> imidazole acetol-phosphate + H2O in the CCO-CYTOSOL. D-erythro-1-(Imidazol-4-yl)glycerol 3-phosphate hydro-lyase (EC 4.2.1.19), encoded by Sfum_4004.
- L-histidinol-phosphate + 2-oxoglutarate <-> imidazole acetol-phosphate + L-glutamate in the CCO-CYTOSOL. 5-Amino-2-oxopentanoate:2-oxoglutarate aminotransferase (EC 2.6.1.9), encoded by (Sfum_2015) or (Sfum_2116).
- 1-(5-phospho-beta-D-ribosyl)-ATP + diphosphate <-> H+ + ATP + 5-phospho-alpha-D-ribose 1-diphosphate in the CCO-CYTOSOL. 1-(5-Phospho-D-ribosyl)-ATP:pyrophosphate phosphoribosyl-transferase (EC 2.4.2.17), encoded by Sfum_4055.
- histidinol + NAD+ <-> H+ + histidinal + NADH in the CCO-CYTOSOL. L-Histidinol:NAD+ oxidoreductase, encoded by Sfum_3299.
- histidinal + NAD+ + H2O -> 2 H+ + L-histidine + NADH in the CCO-CYTOSOL. L-Histidinal:NAD+ oxidoreductase, encoded by Sfum_3299.

Genes: Sfum_4056, Sfum_4055, Sfum_4004, Sfum_3299, Sfum_0484, Sfum_0483, Sfum_3692, Sfum_1215, Sfum_2015, Sfum_2116